# De Novo Triacylglycerol Biosynthesis TG(a-25:0/i-13:0/16:0) (PW165030)

Organism: Bos taurus
Category: Metabolic
Propagated by homology from PW040196

## Summary
A triglyceride (TG, triacylglycerol, TAG, or triacylglyceride) is an ester derived from glycerol and three fatty acids. Triglycerides are the main constituents of body fat in humans and other animals, as well as vegetable fat. They are also present in the blood to enable the bidirectional transference of adipose fat and blood glucose from the liver, and are a major component of human skin oils. (Wikipedia) De novo biosynthesis of triglycerides is also known as the phosphatidic acid pathway, and it is mainly associated with the liver and adipose tissue. All membrane-localized enzymes are coloured dark green in the image. First, dihydroxyacetone phosphate (or glycerone phosphate) from glycolysis is used by the cytosolic enzyme glycerol-3-phosphate dehydrogenase [NAD(+)] to synthesize sn-glycerol 3-phosphate. Second, the mitochondrial outer membrane enzyme glycerol-3-phosphate acyltransferase esterifies an acyl-group to the sn-1 position of sn-glycerol 3-phosphate to form 1-acyl-sn-glycerol 3-phosphate (lysophosphatidic acid or LPA). The next three steps are localized to the endoplasmic reticulum membrane. The enzyme 1-acyl-sn-glycerol-3-phosphate acyltransferase converts LPA into phosphatidic acid (1,2-diacyl-sn-glycerol 3-phosphate) by esterifying an acyl-group to the sn-2 position of the glycerol backbone. Next, magnesium-dependent phosphatidate phosphatase catalyzes the conversion of phosphatidic acid into diacylglycerol. Last, the enzyme diacylglycerol O-acyltransferase synthesizes triacylglycerol from diacylglycerol and a fatty acyl-CoA.

## Reactions among these elements
1. Dihydroxyacetone phosphate + NADH => Glycerol 3-phosphate + NAD; catalyst: Glycerol-3-phosphate dehydrogenase [NAD(+)], cytoplasmic (GPD1)
2. Anteisopentacosanoyl-CoA + Glycerol 3-phosphate => Coenzyme A + LysoPA(a-25:0/0:0); catalyst: Glycerol-3-phosphate acyltransferase (GNPAT)
3. LysoPA(a-25:0/0:0) + Isotridecanoyl-CoA => Coenzyme A + PA(a-25:0/i-13:0); catalyst: 1-Acyl-sn-glycerol-3-phosphate acyltransferase (AGPAT1)
4. PA(a-25:0/i-13:0) + Water => DG(a-25:0/i-13:0/0:0) + Phosphate; catalyst: Phosphatidate phosphatase

## Proteins
Glycerol-3-phosphate dehydrogenase [NAD(+)], cytoplasmic (GPD1, Q5EA88)

## Metabolites
Anteisopentacosanoyl-CoA; Coenzyme A; DG(a-25:0/i-13:0/0:0); Dihydroxyacetone phosphate; Glycerol 3-phosphate; Hydrogen Ion; Isotridecanoyl-CoA; LysoPA(a-25:0/0:0); NAD; NADH; PA(a-25:0/i-13:0); Phosphate; TG(a-25:0/i-13:0/16:0); Water